# Cardiolipin Biosynthesis CL(14:1(11Z)/15:0/15:1(11Z)/20:0) (PW009712)

Organism: Saccharomyces cerevisiae S288C
Source: YMDB

## Reactions of these enzymes among the pathway's metabolites
1. PA(14:1(11Z)/15:0) + Hydrogen Ion + Cytidine triphosphate => Pyrophosphate + CDP-DG(14:1(11Z)/15:0); enzyme: Phosphatidate cytidylyltransferase (CDS1), Phosphatidate cytidylyltransferase, mitochondrial (TAM41)
2. CDP-DG(14:1(11Z)/15:0) + Glycerol 3-phosphate => PGP(16:0/16:0) + Hydrogen Ion + Cytidine monophosphate; enzyme: CDP-diacylglycerol--glycerol-3-phosphate 3-phosphatidyltransferase (PGS1)
3. PGP(16:0/16:0) + water => phosphate + PG(16:0/16:0); enzyme: Phosphatidylglycerophosphatase GEP4, mitochondrial (GEP4)
4. PG(16:0/16:0) + CDP-DG(15:1(11Z)/20:0) => Cytidine monophosphate + Hydrogen Ion + CL(14:1(11Z)/15:0/15:1(11Z)/20:0); enzyme: Cardiolipin synthase (CRD1)
5. CL(14:1(11Z)/15:0/15:1(11Z)/20:0) => 1-MLCL(0:0/16:0/16:0/16:0); enzyme: Cld1p (N1P9W4)
6. 2-MLCL(16:0/16:0/16:0/0:0) => CL(14:1(11Z)/15:0/15:1(11Z)/20:0); enzyme: Taz1p (N1NWI7)

## Proteins
Probable 1-acyl-sn-glycerol-3-phosphate acyltransferase (SLC1, YDL052C, P33333); Glycerol-3-phosphate O-acyltransferase 1 (GPT1, YBL011W, P32784); Glycerol-3-phosphate O-acyltransferase 2 (GPT2, YKR067W, P36148); Lysophospholipid acyltransferase (ALE1, YOR175C, Q08548); CDP-diacylglycerol--glycerol-3-phosphate 3-phosphatidyltransferase (PGS1, YCL004W, P25578); Phosphatidate cytidylyltransferase (CDS1, YBR029C, P38221); Cardiolipin synthase (CRD1, YDL142C, Q07560); Lipase 5 (TGL5, YOR081C, Q12043); Lipase 4 (TGL4, YKR089C, P36165); Phosphatidylglycerophosphatase GEP4, mitochondrial (GEP4, YHR100C, P38812); Taz1p (N1NWI7); Cld1p (N1P9W4); Mitochondrial distribution and morphology protein 35 (MDM35, YKL053C-A, O60200); Mitochondrial distribution and morphology protein 10 (MDM10, YAL010C, P18409); Maintenance of mitochondrial morphology protein 1 (MMM1, YLL006W, P41800); Mitochondrial distribution and morphology protein 34 (MDM34, YGL219C, P53083); Phosphatidate cytidylyltransferase, mitochondrial (TAM41, YGR046W, P53230); Protein UPS1, mitochondrial (UPS1, YLR193C, Q05776); Lysophosphatidic acid:oleoyl-CoA acyltransferase 1 (LOA1, YPR139C, Q06508); Mitochondrial distribution and morphology protein 12 (MDM12, YOL009C, Q92328)

## Metabolites
Coenzyme A; Glycerol 3-phosphate; Pyrophosphate; LPA(16:0/0:0); Cytidine triphosphate; Palmityl-CoA; Dihydroxyacetone phosphate; Cytidine monophosphate; NADPH; NADP; hexadec-2-enoyl-CoA; palmitoyl-CoA; hydron; water; phosphate; PA(16:0/16:1(9Z)); CL(14:1(11Z)/15:0/15:1(11Z)/20:0); 1-MLCL(0:0/16:0/16:0/16:0); 2-MLCL(16:0/16:0/16:0/0:0); CDP-DG(14:1(11Z)/15:0); CDP-DG(15:1(11Z)/20:0); PA(14:1(11Z)/15:0); PGP(16:0/16:0); PG(16:0/16:0); Glycerone phosphate